Reactions with no subsystem in an organism or community that the file does not name (part 3 of 6)
Subsystem of model_updatedBiggDatabase (BioSystemsUM/bit-analysis), a genome-scale metabolic model of an organism or community that the file does not name. It holds 855 reactions and 337 genes.

- 0.01 pa LLA c Phosphatidic acid Lactis specific + h2o c H2O H2O -> pi c Phosphate + 0.01 12dgr LLA c 1 2 diacylglycerol lactis specific in the cytosol. h2o c+0.01pa LLA c→pi c+0.0112dgr LLA c, no gene assigned.
- 0.01 12dgr LLA c 1 2 diacylglycerol lactis specific + atp c ATP C10H12N5O13P3 -> adp c ADP C10H12N5O10P2 + h c H+ + 0.01 pa LLA c Phosphatidic acid Lactis specific in the cytosol. atp c+0.0112dgr LLA c→adp c+h c+0.01pa LLA c, encoded by WP_011227008.
- r5p c Alpha-D-Ribose 5-phosphate + atp c ATP C10H12N5O13P3 <-> amp c AMP C10H12N5O7P + h c H+ + prpp c 5-Phospho-alpha-D-ribose 1-diphosphate in the cytosol. atp c+r5p c⇌amp c+h c+prpp c (EC 2.7.6.1), encoded by WP_002948994 or WP_002951446.
- 3oxhacp c 3 Oxohexanoyl acyl carrier protein + h c H+ + nadph c Nicotinamide adenine dinucleotide phosphate - reduced -> nadp c Nicotinamide adenine dinucleotide phosphate + 3hhacp c 3 Hydroxyhexanoyl acp in the cytosol. h c+nadph c+3oxhacp c→nadp c+3hhacp c, encoded by WP_002949780.
- 3hhacp c 3 Hydroxyhexanoyl acp -> 2theacp c Trans Hex 2 enoyl acp + h2o c H2O H2O in the cytosol. 3hhacp c→h2o c+2theacp c, encoded by WP_002885470.
- 3dhsk c 3-Dehydroshikimate + h c H+ + nadph c Nicotinamide adenine dinucleotide phosphate - reduced <-> nadp c Nicotinamide adenine dinucleotide phosphate + skm c Shikimate in the cytosol. 3dhsk c+h c+nadph c⇌nadp c+skm c (EC 1.1.1.282, 1.1.1.25), encoded by WP_014621366.
- h c H+ + nadph c Nicotinamide adenine dinucleotide phosphate - reduced + dhf c 7,8-Dihydrofolate <-> nadp c Nicotinamide adenine dinucleotide phosphate + thf c 5,6,7,8-Tetrahydrofolate in the cytosol. dhf c+h c+nadph c⇌nadp c+thf c (EC 1.5.1.3), encoded by WP_014621336.
- h c H+ + nadph c Nicotinamide adenine dinucleotide phosphate - reduced + 9m3odACP c 9-methyl-3-oxo-decanoyl-ACP <-> 9m3hdACP c 9-methyl-3-hydroxy-decanoyl-ACP + nadp c Nicotinamide adenine dinucleotide phosphate in the cytosol. h c+nadph c+9m3odACP c⇌nadp c+9m3hdACP c, encoded by WP_002949780.
- 9m3hdACP c 9-methyl-3-hydroxy-decanoyl-ACP <-> 9mtd2eACP c 9-methyl-trans-dec-2-enoyl-ACP + h2o c H2O H2O in the cytosol. 9m3hdACP c⇌h2o c+9mtd2eACP c, encoded by WP_002885470.
- nadp c Nicotinamide adenine dinucleotide phosphate + 4abutn c 4-Aminobutanal + h2o c H2O H2O <-> 4abut c 4-Aminobutanoate + 2 h c H+ + nadph c Nicotinamide adenine dinucleotide phosphate - reduced in the cytosol. 4abutn c+h2o c+nadp c⇌4abut c+2.0h c+nadph c (EC 1.2.1.3), encoded by WP_002951091.
- 4abut c 4-Aminobutanoate + akg c 2-Oxoglutarate -> sucsal c Succinic semialdehyde + glu L c L-Glutamate in the cytosol. 4abut c+akg c→glu L c+sucsal c (EC 2.6.1.19), encoded by WP_011680827.
- glu L c L-Glutamate + acorn c N2-Acetyl-L-ornithine <-> acglu c N-Acetyl-L-glutamate + orn__L_c_L Ornithine C5H13N2O2 in the cytosol. acorn c+glu L c⇌acglu c+orn L c (EC 2.3.1.35), encoded by WP_014621229.
- acglu c N-Acetyl-L-glutamate + atp c ATP C10H12N5O13P3 -> adp c ADP C10H12N5O10P2 + acg5p c N-Acetyl-L-glutamyl 5-phosphate in the cytosol. acglu c+atp c→acg5p c+adp c (EC 2.7.2.8), encoded by WP_014608052.
- glu L c L-Glutamate + acorn c N2-Acetyl-L-ornithine <-> acglu c N-Acetyl-L-glutamate + orn c Ornithine in the cytosol. acorn c+glu L c⇌acglu c+orn c (EC 2.3.1.35), encoded by WP_014621229.
- h c H+ + orn c Ornithine -> co2 c CO2 CO2 + ptrc c Putrescine in the cytosol. h c+orn c→co2 c+ptrc c (EC 4.1.1.17), encoded by WP_014621132 or WP_014621304.
- orn c Ornithine + cbp c Carbamoyl phosphate <-> pi c Phosphate + h c H+ + citr L c L-Citrulline in the cytosol. cbp c+orn c⇌citr L c+h c+pi c (EC 2.1.3.3), encoded by WP_014621346.
- orn__L_c_L Ornithine C5H13N2O2 + cbp c Carbamoyl phosphate <-> pi c Phosphate + h c H+ + citr L c L-Citrulline in the cytosol. cbp c+orn L c⇌citr L c+h c+pi c (EC 2.1.3.3), encoded by WP_014621346.
- citr L c L-Citrulline + asp L c L-Aspartate + atp c ATP C10H12N5O13P3 -> amp c AMP C10H12N5O7P + argsuc c N(omega)-(L-Arginino)succinate + h c H+ + ppi c Diphosphate in the cytosol. asp L c+atp c+citr L c→amp c+argsuc c+h c+ppi c (EC 6.3.4.5), encoded by WP_002953531.
- argsuc c N(omega)-(L-Arginino)succinate <-> arg L c L-Arginine + fum c Fumarate in the cytosol. argsuc c⇌arg L c+fum c (EC 4.3.2.1), encoded by WP_002953530.
- trnaarg c TRNA(Arg) + arg L c L-Arginine + atp c ATP C10H12N5O13P3 -> amp c AMP C10H12N5O7P + argtrna c L-Arginyl-tRNA(Arg) + ppi c Diphosphate in the cytosol. arg L c+atp c+trnaarg c→amp c+argtrna c+ppi c (EC 6.1.1.19), encoded by WP_014621010.
- dcamp c N6-(1,2-Dicarboxyethyl)-AMP <-> amp c AMP C10H12N5O7P + fum c Fumarate in the cytosol. dcamp c⇌amp c+fum c (EC 4.3.2.2), encoded by WP_002948159 or WP_002953530.
- 25aics c (S)-2-[5-Amino-1-(5-phospho-D-ribosyl)imidazole-4-carboxamido]succinate <-> aicar c 5-Amino-1-(5-Phospho-D-ribosyl)imidazole-4-carboxamide + fum c Fumarate in the cytosol. 25aics c⇌aicar c+fum c (EC 4.3.2.2), encoded by WP_002948159 or WP_002953530.
- aicar c 5-Amino-1-(5-Phospho-D-ribosyl)imidazole-4-carboxamide + 10fthf c 10-Formyltetrahydrofolate <-> thf c 5,6,7,8-Tetrahydrofolate + fprica c 5-Formamido-1-(5-phospho-D-ribosyl)imidazole-4-carboxamide in the cytosol. 10fthf c+aicar c⇌fprica c+thf c (EC 2.1.2.3), encoded by WP_011680593.
- imp c IMP C10H11N4O8P + h2o c H2O H2O <-> fprica c 5-Formamido-1-(5-phospho-D-ribosyl)imidazole-4-carboxamide in the cytosol. h2o c+imp c⇌fprica c (EC 3.5.4.10, 2.1.2.3), encoded by WP_011680593.
- thf c 5,6,7,8-Tetrahydrofolate + ser L c L-Serine <-> gly c Glycine + mlthf c 5,10-Methylenetetrahydrofolate + h2o c H2O H2O in the cytosol. ser L c+thf c⇌gly c+h2o c+mlthf c (EC 2.1.2.1), encoded by WP_014621428 or WP_014621426.
- gly met c Gly-Met + h2o c H2O H2O <-> gly c Glycine + met L c L-Methionine in the cytosol. h2o c+gly met c⇌gly c+met L c, encoded by WP_014621953.
- gly asn L c Gly asn L C6H11N3O4 + h2o c H2O H2O <-> gly c Glycine + asn L c L-Asparagine in the cytosol. h2o c+gly asn L c⇌asn L c+gly c, encoded by WP_014621953.
- trnaasn c TRNA Asn C10H17O10PR2 + asn L c L-Asparagine + atp c ATP C10H12N5O13P3 -> amp c AMP C10H12N5O7P + asntrna c L-Asparaginyl-tRNA(Asn) + ppi c Diphosphate in the cytosol. asn L c+atp c+trnaasn c→amp c+asntrna c+ppi c (EC 6.1.1.22), encoded by WP_011680974 or WP_011681059.
- asn L c L-Asparagine + h2o c H2O H2O -> asp L c L-Aspartate + nh4 c Ammonium in the cytosol. asn L c+h2o c→asp L c+nh4 c (EC 3.5.1.38, 3.5.1.1, 3.5.5.4), encoded by WP_041829159.
- asp L c L-Aspartate + cbp c Carbamoyl phosphate -> pi c Phosphate + h c H+ + cbasp c N-Carbamoyl-L-aspartate in the cytosol. asp L c+cbp c→cbasp c+h c+pi c (EC 2.1.3.2), encoded by WP_002947266.
- h c H+ + 2 pyr c Pyruvate -> co2 c CO2 CO2 + alac S c (S)-2-Acetolactate in the cytosol. h c+2.0pyr c→alac S c+co2 c (EC 2.2.1.6), encoded by WP_014622011 or WP_002949243 or WP_002950643 or WP_011226635.
- thmpp c Thiamine diphosphate + alac S c (S)-2-Acetolactate <-> hethmpp_c_Hydroxy ethyl Thiamin diphosphate + pyr c Pyruvate in the cytosol. alac S c+thmpp c⇌pyr c+hethmpp c, encoded by WP_014622011 or WP_002950643.
- hethmpp_c_Hydroxy ethyl Thiamin diphosphate + lpam_c_Lipoamide C8H15NOS2 <-> adhlam c S-Acetyldihydrolipoamide + thmpp c Thiamine diphosphate in the cytosol. lpam c+hethmpp c⇌thmpp c+adhlam c, no gene assigned.
- h c H+ + pyr c Pyruvate + thmpp c Thiamine diphosphate -> co2 c CO2 CO2 + hethmpp_c_Hydroxy ethyl Thiamin diphosphate in the cytosol. h c+pyr c+thmpp c→co2 c+hethmpp c, no gene assigned.
- thmpp c Thiamine diphosphate + h2o c H2O H2O -> thmmp c Thiamin monophosphate + ppi c Diphosphate in the cytosol. h2o c+thmpp c→ppi c+thmmp c, encoded by WP_014621970.
- thmmp c Thiamin monophosphate + atp c ATP C10H12N5O13P3 -> adp c ADP C10H12N5O10P2 + thmpp c Thiamine diphosphate in the cytosol. atp c+thmmp c→adp c+thmpp c (EC 2.7.4.16), no gene assigned.
- thmmp c Thiamin monophosphate + h2o c H2O H2O -> ppi c Diphosphate + thm c Thiamin in the cytosol. h2o c+thmmp c→ppi c+thm c, encoded by WP_014621970.
- atp c ATP C10H12N5O13P3 + thm c Thiamin -> amp c AMP C10H12N5O7P + h c H+ + thmpp c Thiamine diphosphate in the cytosol. atp c+thm c→amp c+h c+thmpp c (EC 2.7.6.2), encoded by WP_014608709.
- h c H+ + malACP c Malonyl-[acyl-carrier protein] + 6moACP c 6-methyl-octanoyl-ACP -> co2 c CO2 CO2 + ACP c Acyl carrier protein + 8m3odACP c 8-methyl-3-oxo-decanoyl-ACP in the cytosol. h c+malACP c+6moACP c→ACP c+co2 c+8m3odACP c, no gene assigned.
- 3 h c H+ + 2 nadph c Nicotinamide adenine dinucleotide phosphate - reduced + malACP c Malonyl-[acyl-carrier protein] + dcaACP c Decanoyl-ACP (n-C10:0ACP) -> co2 c CO2 CO2 + ACP c Acyl carrier protein + 2 nadp c Nicotinamide adenine dinucleotide phosphate + h2o c H2O H2O + ddcaACP c Dodecanoyl-ACP (n-C12:0ACP) in the cytosol. dcaACP c+3.0h c+malACP c+2.0nadph c→ACP c+co2 c+ddcaACP c+h2o c+2.0nadp c, no gene assigned.
- 2 h c H+ + nadph c Nicotinamide adenine dinucleotide phosphate - reduced + malACP c Malonyl-[acyl-carrier protein] + ddcaACP c Dodecanoyl-ACP (n-C12:0ACP) -> co2 c CO2 CO2 + ACP c Acyl carrier protein + nadp c Nicotinamide adenine dinucleotide phosphate + 3hmrsACP c (R)-3-Hydroxytetradecanoyl-[acyl-carrier protein] in the cytosol. ddcaACP c+2.0h c+malACP c+nadph c→3hmrsACP c+ACP c+co2 c+nadp c, no gene assigned.
- h c H+ + nadph c Nicotinamide adenine dinucleotide phosphate - reduced + 7me3oxoacp c 7-methyl-3-oxo-octanoyl-ACP <-> 7m3hoACP c 7-methyl-3-hydroxy-octanoyl-ACP + nadp c Nicotinamide adenine dinucleotide phosphate in the cytosol. h c+nadph c+7me3oxoacp c⇌nadp c+7m3hoACP c, encoded by WP_002949780.
- 7m3hoACP c 7-methyl-3-hydroxy-octanoyl-ACP <-> 7mto2eACP c 7-methyl-trans-oct-2-enoyl-ACP + h2o c H2O H2O in the cytosol. 7m3hoACP c⇌h2o c+7mto2eACP c, encoded by WP_002885470.
- 3ohexACP c 3-Oxohexanoyl-[acyl-carrier protein] + h c H+ + nadph c Nicotinamide adenine dinucleotide phosphate - reduced <-> nadp c Nicotinamide adenine dinucleotide phosphate + 3hhexACP c (R)-3-Hydroxyhexanoyl-[acyl-carrier protein] in the cytosol. 3ohexACP c+h c+nadph c⇌3hhexACP c+nadp c (EC 1.1.1.100, 2.3.1.86, 2.3.1.85), encoded by WP_002949780.
- 3hhexACP c (R)-3-Hydroxyhexanoyl-[acyl-carrier protein] -> h2o c H2O H2O + thex2eACP c Trans-Hex-2-enoyl-[acyl-carrier protein] in the cytosol. 3hhexACP c→h2o c+thex2eACP c (EC 2.3.1.86, 2.3.1.85, 4.2.1.59, 4.2.1.58), encoded by WP_002885470.
- h c H+ + malACP c Malonyl-[acyl-carrier protein] + ddcaACP c Dodecanoyl-ACP (n-C12:0ACP) -> co2 c CO2 CO2 + ACP c Acyl carrier protein + 3omrsACP c 3-Oxotetradecanoyl-[acyl-carrier protein] in the cytosol. ddcaACP c+h c+malACP c→3omrsACP c+ACP c+co2 c (EC 2.3.1.86), encoded by WP_011680782.
- 2 h c H+ + nadph c Nicotinamide adenine dinucleotide phosphate - reduced + malACP c Malonyl-[acyl-carrier protein] + ddcaACP c Dodecanoyl-ACP (n-C12:0ACP) -> co2 c CO2 CO2 + ACP c Acyl carrier protein + nadp c Nicotinamide adenine dinucleotide phosphate + tdeACP c Cis-tetradec-7-enoyl-[acyl-carrier protein] (n-C14:1) + h2o c H2O H2O in the cytosol. ddcaACP c+2.0h c+malACP c+nadph c→ACP c+co2 c+h2o c+nadp c+tdeACP c, no gene assigned.
- 3 h c H+ + 2 nadph c Nicotinamide adenine dinucleotide phosphate - reduced + malACP c Malonyl-[acyl-carrier protein] + ddcaACP c Dodecanoyl-ACP (n-C12:0ACP) -> co2 c CO2 CO2 + ACP c Acyl carrier protein + 2 nadp c Nicotinamide adenine dinucleotide phosphate + h2o c H2O H2O + myrsACP c Myristoyl-ACP (n-C14:0ACP) in the cytosol. ddcaACP c+3.0h c+malACP c+2.0nadph c→ACP c+co2 c+h2o c+myrsACP c+2.0nadp c, no gene assigned.
- 0.057669 16mhdACP c 16-methyl-hexa-decanoyl-ACP + 0.422906 12methedec c 12methedecACP c + 0.185451 14mhdACP c 14-methyl-hexa-decanoyl-ACP + 0.0107244 16mpACP c 16-methyl-pentadecanoyl-ACP + 0.00667746 12mtACP c 12-methyl-tridecanoyl-ACP + 0.0129502 hedACP c Hexadecanoyl-acp + 0.0335896 vegACP c Veganoyl-ACP + 0.00202347 myrsACP c Myristoyl-ACP (n-C14:0ACP) + 0.0797248 15mhdACP c 15-methyl-hexa-decanoyl-ACP + 0.017503 14mpACP c 14-methyl-pentadecanoyl-ACP + 0.0362202 17mhdACP c 17-methyl-hexa-decanoyl-ACP + 0.0898422 13mtdACP c 13-methyl-tetra-decanoyl-ACP + 0.0447187 octACP c Octodecanoyl-ACP -> acACP MRSA c Average acyl ACP molecule in the cytosol. 0.00202347227843myrsACP c+0.42290570619212methedec c+0.0066774585188212mtACP c+0.089842169162313mtdACP c+0.18545123431814mhdACP c+0.017503035208414mpACP c+0.079724807770115mhdACP c+0.057668959935216mhdACP c+0.010724403075716mpACP c+0.036220153783917mhdACP c+0.012950222582hedACP c+0.0447187373533octACP c+0.0335896398219vegACP c→acACP MRSA c, no gene assigned.
- 0.114 pi c Phosphate + acACP MRSA c Average acyl ACP molecule -> 0.114 ACP c Acyl carrier protein + act c Average acetyl-PO4- molecule in the cytosol. 0.114pi c+acACP MRSA c→0.114ACP c+act c, encoded by WP_011680588.
- glyc3p c Glycerol 3-phosphate + myrsACP c Myristoyl-ACP (n-C14:0ACP) -> ACP c Acyl carrier protein + 1tdecg3p c 1-tetradecanoyl-sn-glycerol 3-phosphate in the cytosol. glyc3p c+myrsACP c→1tdecg3p c+ACP c (EC 2.3.1.15), no gene assigned.
- palmACP c Palmitoyl-ACP (n-C16:0ACP) + myrsACP c Myristoyl-ACP (n-C14:0ACP) -> ACP c Acyl carrier protein + dmosACP c 13,14-Dimethyloctacosanedioic acid ACP (C30:0 ACP) in the cytosol. myrsACP c+palmACP c→ACP c+dmosACP c, no gene assigned.
- 3 h c H+ + 2 nadph c Nicotinamide adenine dinucleotide phosphate - reduced + malACP c Malonyl-[acyl-carrier protein] + myrsACP c Myristoyl-ACP (n-C14:0ACP) -> co2 c CO2 CO2 + ACP c Acyl carrier protein + 2 nadp c Nicotinamide adenine dinucleotide phosphate + palmACP c Palmitoyl-ACP (n-C16:0ACP) + h2o c H2O H2O in the cytosol. 3.0h c+malACP c+myrsACP c+2.0nadph c→ACP c+co2 c+h2o c+2.0nadp c+palmACP c, no gene assigned.
- 2 h c H+ + nadph c Nicotinamide adenine dinucleotide phosphate - reduced + malACP c Malonyl-[acyl-carrier protein] + palmACP c Palmitoyl-ACP (n-C16:0ACP) -> co2 c CO2 CO2 + ACP c Acyl carrier protein + nadp c Nicotinamide adenine dinucleotide phosphate + octeACP c Cis-octadec-11-enoyl-[acyl-carrier protein] (n-C18:1) + h2o c H2O H2O in the cytosol. 2.0h c+malACP c+nadph c+palmACP c→ACP c+co2 c+h2o c+nadp c+octeACP c, no gene assigned.
- 2 palmACP c Palmitoyl-ACP (n-C16:0ACP) -> dmtaACP c 15,16-Dimethyltriacontanedioic acid ACP (C32:0 ACP) + ACP c Acyl carrier protein in the cytosol. 2.0palmACP c→ACP c+dmtaACP c, no gene assigned.
- glyc c Glycerol + 2 udpg c UDPglucose + 2 palmACP c Palmitoyl-ACP (n-C16:0ACP) -> 2 h c H+ + TM GL2 c Thermotoga maritima glycolipid 2 + 2 ACP c Acyl carrier protein + 2 udp c UDP C9H11N2O12P2 in the cytosol. glyc c+2.0palmACP c+2.0udpg c→2.0ACP c+2.0h c+2.0udp c+TM GL2 c, no gene assigned.
- h c H+ + malACP c Malonyl-[acyl-carrier protein] + 10muACP c 10-methyl-undecanoyl-ACP -> 12m3otACP c 12-methyl-3-oxo-tridecanoyl-ACP + co2 c CO2 CO2 + ACP c Acyl carrier protein in the cytosol. h c+malACP c+10muACP c→ACP c+co2 c+12m3otACP c, no gene assigned.
- pheme c Protoheme C34H30FeN4O4 + 7 h c H+ + 5 nadph c Nicotinamide adenine dinucleotide phosphate - reduced + 4 o2 c O2 O2 -> obiliverd c 5-oxo-delta-bilirubin + fald c Formaldehyde + 5 nadp c Nicotinamide adenine dinucleotide phosphate + fe2 c Fe2+ mitochondria + 4 h2o c H2O H2O in the cytosol. 7.0h c+5.0nadph c+4.0o2 c+pheme c→fald c+fe2 c+4.0h2o c+5.0nadp c+obiliverd c, no gene assigned.
- cpp3 c Coproporphyrin III + fe2 c Fe2+ mitochondria -> 2 h c H+ + fecpp3 c Fe-Coproporphyrin III in the cytosol. fe2 c+cpp3 c→2.0h c+fecpp3 c, encoded by WP_014621538.
- h c H+ + malACP c Malonyl-[acyl-carrier protein] + 12mtACP c 12-methyl-tridecanoyl-ACP -> co2 c CO2 CO2 + ACP c Acyl carrier protein + 14m3opACP c 14-methyl-3-oxo-pentadecanoyl-ACP in the cytosol. h c+malACP c+12mtACP c→ACP c+co2 c+14m3opACP c, no gene assigned.
- h c H+ + nadh c Nicotinamide adenine dinucleotide - reduced + 4mop c 4-Methyl-2-oxopentanoate <-> nad c Nicotinamide adenine dinucleotide + 2hxic L c L 2 hydroxyisocaproate in the cytosol. 4mop c+h c+nadh c⇌nad c+2hxic L c, encoded by WP_014621038.
- nad c Nicotinamide adenine dinucleotide + h2o c H2O H2O + aacald c Aminoacetaldehyde -> 2 h c H+ + nadh c Nicotinamide adenine dinucleotide - reduced + gly c Glycine in the cytosol. aacald c+h2o c+nad c→gly c+2.0h c+nadh c, encoded by WP_002951091.
- h2o c H2O H2O + gly cys c Gly-Cys <-> gly c Glycine + cys L c L-Cysteine in the cytosol. h2o c+gly cys c⇌cys L c+gly c, encoded by WP_014621953.
- sufse c SufSE sulfur acceptor complex + cys L c L-Cysteine -> ala L c L-Alanine + sufsesh c SufSE with bound sulfur in the cytosol. cys L c+sufse c→ala L c+sufsesh c, no gene assigned.
- ala L c L-Alanine <-> ala D c D-Alanine in the cytosol. ala L c⇌ala D c (EC 5.1.1.1), encoded by WP_014621948.
- 2 ala D c D-Alanine + atp c ATP C10H12N5O13P3 <-> pi c Phosphate + adp c ADP C10H12N5O10P2 + h c H+ + alaala c D-Alanyl-D-alanine in the cytosol. 2.0ala D c+atp c⇌adp c+alaala c+h c+pi c (EC 6.3.2.4), encoded by WP_014621882.
- alaala c D-Alanyl-D-alanine + uAgl c UDP-N-acetylmuramoyl-L-alanyl-D-glutamyl-L-lysine + atp c ATP C10H12N5O13P3 -> pi c Phosphate + adp c ADP C10H12N5O10P2 + uAgla c UDP-N-acetylmuramoyl-L-alanyl-D-glutamyl-L-lysyl-D-alanyl-D-alanine in the cytosol. alaala c+atp c+uAgl c→adp c+pi c+uAgla c (EC 6.3.2.10), encoded by WP_014608619.
- pi c Phosphate + ibcoa c Isobutyryl-CoA -> ib p c Isobutyryl phosphate + coa c Coenzyme A in the cytosol. pi c+ibcoa c→coa c+ib p c, encoded by WP_024703942.
- 3mob c 3-Methyl-2-oxobutanoate + nad c Nicotinamide adenine dinucleotide + coa c Coenzyme A -> nadh c Nicotinamide adenine dinucleotide - reduced + ibcoa c Isobutyryl-CoA + co2 c CO2 CO2 in the cytosol. 3mob c+coa c+nad c→co2 c+nadh c+ibcoa c (EC 1.2.1.25), no gene assigned.
- glyald c D-Glyceraldehyde + nad c Nicotinamide adenine dinucleotide + h2o c H2O H2O <-> 2 h c H+ + nadh c Nicotinamide adenine dinucleotide - reduced + glyc R c (R)-Glycerate in the cytosol. glyald c+h2o c+nad c⇌glyc R c+2.0h c+nadh c (EC 1.2.1.3), encoded by WP_002951091.
- h c H+ + nadh c Nicotinamide adenine dinucleotide - reduced + 2h3oppan c 2-Hydroxy-3-oxopropanoate <-> glyc R c (R)-Glycerate + nad c Nicotinamide adenine dinucleotide in the cytosol. 2h3oppan c+h c+nadh c⇌glyc R c+nad c (EC 1.1.1.60), no gene assigned.
- glyc R c (R)-Glycerate + atp c ATP C10H12N5O13P3 -> adp c ADP C10H12N5O10P2 + 3pg c 3-Phospho-D-glycerate in the cytosol. atp c+glyc R c→3pg c+adp c, encoded by WP_041829027.
- 2pg c D-Glycerate 2-phosphate <-> 3pg c 3-Phospho-D-glycerate in the cytosol. 2pg c⇌3pg c (EC 5.4.2.1, 5.4.2.12, 5.4.2.11), encoded by WP_011226119 or WP_014621066 or WP_014621614.
- nad c Nicotinamide adenine dinucleotide + 3pg c 3-Phospho-D-glycerate -> h c H+ + nadh c Nicotinamide adenine dinucleotide - reduced + 3php c 3-Phosphohydroxypyruvate in the cytosol. 3pg c+nad c→3php c+h c+nadh c (EC 1.1.1.95), encoded by WP_014621846.
- 3php c 3-Phosphohydroxypyruvate + atp c ATP C10H12N5O13P3 -> pser L c O-Phospho-L-serine + adp c ADP C10H12N5O10P2 + h c H+ in the cytosol. 3php c+atp c→adp c+h c+pser L c, encoded by WP_014621795.
- uacgam c UDP-N-acetyl-D-glucosamine + h2o c H2O H2O <-> acmana c N-Acetyl-D-mannosamine + h c H+ + udp c UDP C9H11N2O12P2 in the cytosol. h2o c+uacgam c⇌acmana c+h c+udp c (EC 5.1.3.14, 3.2.1.183, 5.1.3.7), encoded by WP_011681394 or WP_014621668 or WP_002947383.
- acnam c N-Acetylneuraminate <-> acmana c N-Acetyl-D-mannosamine + pyr c Pyruvate in the cytosol. acnam c⇌acmana c+pyr c (EC 4.1.3.3), encoded by WP_014608458.
- acmana c N-Acetyl-D-mannosamine + atp c ATP C10H12N5O13P3 -> adp c ADP C10H12N5O10P2 + acmanap c N-Acetyl-D-mannosamine 6-phosphate in the cytosol. acmana c+atp c→acmanap c+adp c, encoded by WP_011680964.
- pyr c Pyruvate + atp c ATP C10H12N5O13P3 + hco3 c Bicarbonate -> pi c Phosphate + adp c ADP C10H12N5O10P2 + h c H+ + oaa c Oxaloacetate in the cytosol. atp c+hco3 c+pyr c→adp c+h c+oaa c+pi c (EC 6.4.1.1), no gene assigned.
- h c H+ + nadh c Nicotinamide adenine dinucleotide - reduced + 1pyr5c c 1-Pyrroline-5-carboxylate -> pro L c L-Proline + nad c Nicotinamide adenine dinucleotide in the cytosol. 1pyr5c c+h c+nadh c→nad c+pro L c, encoded by WP_011226616.
- 3c2hmp c 3-Carboxy-2-hydroxy-4-methylpentanoate + nad c Nicotinamide adenine dinucleotide -> h c H+ + nadh c Nicotinamide adenine dinucleotide - reduced + 3c4mop c 3-Carboxy-4-methyl-2-oxopentanoate in the cytosol. 3c2hmp c+nad c→3c4mop c+h c+nadh c (EC 1.1.1.85), encoded by WP_014621727 or WP_011681247.
- 2 h c H+ + urea c Urea CH4N2O + h2o c H2O H2O <-> co2 c CO2 CO2 + 2 nh4 c Ammonium in the cytosol. 2.0h c+h2o c+urea c⇌co2 c+2.0nh4 c (EC 3.5.1.5), no gene assigned.
- utp c UTP C9H11N2O15P3 + atp c ATP C10H12N5O13P3 + nh4 c Ammonium -> pi c Phosphate + adp c ADP C10H12N5O10P2 + 2 h c H+ + ctp c CTP C9H12N3O14P3 in the cytosol. atp c+nh4 c+utp c→adp c+ctp c+2.0h c+pi c (EC 6.3.4.2), encoded by WP_002949230.
- 0.22 utp c UTP C9H11N2O15P3 + 0.2 ctp c CTP C9H12N3O14P3 + 0.66 atp c ATP C10H12N5O13P3 + 0.4 h2o c H2O H2O + 0.32 gtp c GTP C10H12N5O14P3 -> 0.4 pi c Phosphate + 0.4 adp c ADP C10H12N5O10P2 + 0.4 h c H+ + 0.01 RNA LLA c RNA biosynthesis lactis + ppi c Diphosphate in the cytosol. 0.66atp c+0.2ctp c+0.32gtp c+0.4h2o c+0.22utp c→0.4adp c+0.4h c+0.4pi c+ppi c+0.01RNA LLA c, no gene assigned.
- h c H+ + malACP c Malonyl-[acyl-carrier protein] + octACP c Octodecanoyl-ACP -> co2 c CO2 CO2 + ACP c Acyl carrier protein + 3ovegACP c 3-Oxo-veganoyl-ACP in the cytosol. h c+malACP c+octACP c→ACP c+co2 c+3ovegACP c, no gene assigned.
- h c H+ + malACP c Malonyl-[acyl-carrier protein] + malmeACP c Malonyl-ACP methyl ester -> co2 c CO2 CO2 + ACP c Acyl carrier protein + skgmeACP c 3-Ketoglutaryl-ACP methyl ester in the cytosol. h c+malACP c+malmeACP c→ACP c+co2 c+skgmeACP c, no gene assigned.
- h c H+ + 4ppcys c N-((R)-4-Phosphopantothenoyl)-L-cysteine -> pan4p c Pantetheine 4'-phosphate + co2 c CO2 CO2 in the cytosol. 4ppcys c+h c→co2 c+pan4p c (EC 4.1.1.36), encoded by WP_014608202 or WP_014621303.
- h c H+ + 9mdACP c 9-methyl-decanoyl-ACP + malACP c Malonyl-[acyl-carrier protein] -> co2 c CO2 CO2 + ACP c Acyl carrier protein + 11m3odACP c 11-methyl-3-oxo-dodecanoyl-ACP in the cytosol. h c+malACP c+9mdACP c→ACP c+co2 c+11m3odACP c, no gene assigned.
- h c H+ + malACP c Malonyl-[acyl-carrier protein] + 7moACP c 7-methyl-octanoyl-ACP -> co2 c CO2 CO2 + ACP c Acyl carrier protein + 9m3odACP c 9-methyl-3-oxo-decanoyl-ACP in the cytosol. h c+malACP c+7moACP c→ACP c+co2 c+9m3odACP c, no gene assigned.
- h c H+ + nadh c Nicotinamide adenine dinucleotide - reduced + 3mob c 3-Methyl-2-oxobutanoate <-> 2h3mb c 2 hydroxy 3 methyl butanoate + nad c Nicotinamide adenine dinucleotide in the cytosol. 3mob c+h c+nadh c⇌nad c+2h3mb c, encoded by WP_014621038.
- acald c Acetaldehyde + nad c Nicotinamide adenine dinucleotide + h2o c H2O H2O -> ac c Acetate + 2 h c H+ + nadh c Nicotinamide adenine dinucleotide - reduced in the cytosol. acald c+h2o c+nad c→ac c+2.0h c+nadh c (EC 1.2.1.5, 1.2.1.3), encoded by WP_002951091.
- h c H+ + nadph c Nicotinamide adenine dinucleotide phosphate - reduced + 2dhp c 2-Dehydropantoate -> nadp c Nicotinamide adenine dinucleotide phosphate + pant R c (R)-Pantoate in the cytosol. 2dhp c+h c+nadph c→nadp c+pant R c (EC 1.1.1.169), encoded by WP_014621038.
- h c H+ + nadph c Nicotinamide adenine dinucleotide phosphate - reduced + ribflv c Riboflavin C17H20N4O6 -> nadp c Nicotinamide adenine dinucleotide phosphate + ribflvRD c Reduced riboflavin C17H22N4O6 in the cytosol. h c+nadph c+ribflv c→nadp c+ribflvRD c (EC 1.5.1.30, 1.5.1.41), encoded by WP_011681198.
- h c H+ + malACP c Malonyl-[acyl-carrier protein] + 8mcACP c 8-methyl-nonanoyl-ACP -> 10m3ouACP c 10-methyl-3-oxo-undecanoyl-ACP + co2 c CO2 CO2 + ACP c Acyl carrier protein in the cytosol. h c+malACP c+8mcACP c→ACP c+co2 c+10m3ouACP c, no gene assigned.
- co2 c CO2 CO2 + h2o c H2O H2O <-> h c H+ + hco3 c Bicarbonate in the cytosol. co2 c+h2o c⇌h c+hco3 c (EC 4.2.1.1), no gene assigned.
- etoh c Ethanol + nad c Nicotinamide adenine dinucleotide <-> acald c Acetaldehyde + h c H+ + nadh c Nicotinamide adenine dinucleotide - reduced in the cytosol. etoh c+nad c⇌acald c+h c+nadh c (EC 1.1.1.71, 1.1.1.1), encoded by WP_011681096.
- acald c Acetaldehyde + h c H+ + nadh c Nicotinamide adenine dinucleotide - reduced <-> etoh c Ethanol + nad c Nicotinamide adenine dinucleotide in the cytosol. acald c+h c+nadh c⇌etoh c+nad c (EC 1.1.1.71, 1.1.1.1), encoded by WP_011681096.
- histd c L-Histidinol + nad c Nicotinamide adenine dinucleotide -> h c H+ + nadh c Nicotinamide adenine dinucleotide - reduced + htdol L c L-Histidinal in the cytosol. histd c+nad c→h c+nadh c+htdol L c, encoded by WP_014621712.
- h c H+ + 26dap M c Meso-2,6-Diaminoheptanedioate -> co2 c CO2 CO2 + lys L c L-Lysine in the cytosol. 26dap M c+h c→co2 c+lys L c (EC 4.1.1.20), encoded by WP_014621132 or WP_014621304.
- lys L c L-Lysine + atp c ATP C10H12N5O13P3 + uamag c UDP-N-acetylmuramoyl-L-alanyl-D-glutamate -> pi c Phosphate + adp c ADP C10H12N5O10P2 + h c H+ + uGgl c UDP-N-acetylmuramoyl-L-alanyl-gamma-D-glutamyl-L-lysine in the cytosol. atp c+lys L c+uamag c→adp c+h c+pi c+uGgl c (EC 6.3.2.7), encoded by WP_014621170.
- 3 h c H+ + 2 nadph c Nicotinamide adenine dinucleotide phosphate - reduced + malACP c Malonyl-[acyl-carrier protein] + behenACP c Docosanoyl-ACP (n-C22:0) -> co2 c CO2 CO2 + ACP c Acyl carrier protein + 2 nadp c Nicotinamide adenine dinucleotide phosphate + h2o c H2O H2O + lgnACP c Tetracosanoyl-ACP (n-C24:0) in the cytosol. 3.0h c+malACP c+2.0nadph c+behenACP c→ACP c+co2 c+h2o c+2.0nadp c+lgnACP c, no gene assigned.
- 6mhACP c 6-methyl-heptanoyl-ACP + h c H+ + malACP c Malonyl-[acyl-carrier protein] -> co2 c CO2 CO2 + ACP c Acyl carrier protein + 8m3oxACP c 8-methyl-3-oxo-nonanoyl-ACP in the cytosol. h c+malACP c+6mhACP c→ACP c+co2 c+8m3oxACP c, no gene assigned.
- pi c Phosphate + rnam c N Ribosylnicotinamide C11H15N2O5 <-> ncam c Nicotinamide + h c H+ + r1p c Alpha-D-Ribose 1-phosphate in the cytosol. pi c+rnam c⇌h c+ncam c+r1p c (EC 2.4.2.1), encoded by WP_011681179.
- 2 h c H+ + 2 nadh c Nicotinamide adenine dinucleotide - reduced + o2 c O2 O2 -> 2 nad c Nicotinamide adenine dinucleotide + 2 h2o c H2O H2O in the cytosol. 2.0h c+2.0nadh c+o2 c⇌2.0h2o c+2.0nad c, encoded by WP_011681305. Closed in the default model.
- nad c Nicotinamide adenine dinucleotide + atp c ATP C10H12N5O13P3 -> adp c ADP C10H12N5O10P2 + h c H+ + nadp c Nicotinamide adenine dinucleotide phosphate in the cytosol. atp c+nad c→adp c+h c+nadp c (EC 2.7.1.23), encoded by WP_041829076.
- h c H+ + nadh c Nicotinamide adenine dinucleotide - reduced + mercppyr c Mercaptopyruvate <-> mercplac c 3-Mercaptolactate + nad c Nicotinamide adenine dinucleotide in the cytosol. h c+mercppyr c+nadh c⇌nad c+mercplac c (EC 1.1.1.27), encoded by WP_014621369 or WP_014621732.
- nad c Nicotinamide adenine dinucleotide + h2o c H2O H2O <-> amp c AMP C10H12N5O7P + nmn c NMN C11H14N2O8P in the cytosol. h2o c+nad c⇌amp c+nmn c, encoded by WP_024703971.
- nmn c NMN C11H14N2O8P + h2o c H2O H2O -> pi c Phosphate + rnam c N Ribosylnicotinamide C11H15N2O5 in the cytosol. h2o c+nmn c→pi c+rnam c (EC 3.1.3.5), encoded by WP_082321149.
- h2o c H2O H2O + thrp c L-Threonine O-3-phosphate <-> pi c Phosphate + thr L c L-Threonine in the cytosol. h2o c+thrp c⇌pi c+thr L c, encoded by WP_002946881.
- pi c Phosphate + xtsn c Xanthosine <-> r1p c Alpha-D-Ribose 1-phosphate + xan c Xanthine in the cytosol. pi c+xtsn c⇌r1p c+xan c (EC 2.4.2.1), encoded by WP_014621642.
- r1p c Alpha-D-Ribose 1-phosphate <-> r5p c Alpha-D-Ribose 5-phosphate in the cytosol. r1p c⇌r5p c (EC 5.4.2.7, 5.4.2.2), encoded by WP_014727445.
- r5p c Alpha-D-Ribose 5-phosphate + ura c Uracil -> psd5p c Pseudouridine 5 phosphate C9H11N2O9P + h2o c H2O H2O in the cytosol. r5p c+ura c→h2o c+psd5p c, encoded by WP_014621836 or WP_024704178 or WP_014608092 or WP_014621572 or WP_014607869 or WP_014607922 or WP_014621261 or WP_014621807.
- r5p c Alpha-D-Ribose 5-phosphate + ura c Uracil <-> psd5p c Pseudouridine 5 phosphate C9H11N2O9P + h2o c H2O H2O in the cytosol. r5p c+ura c⇌h2o c+psd5p c, encoded by WP_014621836 or WP_024704178 or WP_014608092 or WP_014621572 or WP_014607869 or WP_014607922 or WP_014621261 or WP_014621807.
- r5p c Alpha-D-Ribose 5-phosphate <-> ru5p D c D-Ribulose 5-phosphate in the cytosol. r5p c⇌ru5p D c (EC 5.3.1.6), encoded by WP_002950867.
- ru5p D c D-Ribulose 5-phosphate <-> xu5p D c D-Xylulose 5-phosphate in the cytosol. ru5p D c⇌xu5p D c (EC 5.1.3.1), encoded by WP_002946609.
- xu5p D c D-Xylulose 5-phosphate + e4p c D-Erythrose 4-phosphate <-> g3p c Glyceraldehyde 3-phosphate + f6p c D-Fructose 6-phosphate in the cytosol. e4p c+xu5p D c⇌f6p c+g3p c (EC 2.2.1.1), encoded by WP_011680734.
- f6p c D-Fructose 6-phosphate + gln L c L-Glutamine -> gam6p c D-Glucosamine 6-phosphate + glu L c L-Glutamate in the cytosol. f6p c+gln L c→gam6p c+glu L c (EC 2.6.1.16), encoded by WP_014621492.
- gam1p c D-Glucosamine 1-phosphate <-> gam6p c D-Glucosamine 6-phosphate in the cytosol. gam1p c⇌gam6p c (EC 5.4.2.10), encoded by WP_011226155.
- gam6p c D-Glucosamine 6-phosphate + h2o c H2O H2O -> f6p c D-Fructose 6-phosphate + nh4 c Ammonium in the cytosol. gam6p c+h2o c→f6p c+nh4 c (EC 3.5.99.6), encoded by WP_041829023.
- atp c ATP C10H12N5O13P3 + f6p c D-Fructose 6-phosphate -> adp c ADP C10H12N5O10P2 + h c H+ + fdp c D-Fructose 1,6-bisphosphate in the cytosol. atp c+f6p c→adp c+fdp c+h c (EC 2.7.1.11), encoded by WP_011681243.
- fdp c D-Fructose 1,6-bisphosphate + h2o c H2O H2O -> pi c Phosphate + f6p c D-Fructose 6-phosphate in the cytosol. fdp c+h2o c→f6p c+pi c (EC 3.1.3.11), encoded by WP_011681130.
- man6p c D-Mannose 6-phosphate <-> f6p c D-Fructose 6-phosphate in the cytosol. man6p c⇌f6p c (EC 5.3.1.8), encoded by WP_011226534.
- g6p c D-Glucose 6-phosphate <-> f6p c D-Fructose 6-phosphate in the cytosol. g6p c⇌f6p c (EC 5.3.1.9), encoded by WP_014621107.
- g6p B c Beta D glucose 6 phosphate C6H11O9P <-> f6p c D-Fructose 6-phosphate in the cytosol. g6p B c⇌f6p c (EC 5.3.1.9), encoded by WP_014621107.
- pi c Phosphate + adn c Adenosine <-> ade c Adenine + r1p c Alpha-D-Ribose 1-phosphate in the cytosol. adn c+pi c⇌ade c+r1p c (EC 2.4.2.1), encoded by WP_014621642 or WP_011681179.
- ade c Adenine + prpp c 5-Phospho-alpha-D-ribose 1-diphosphate -> amp c AMP C10H12N5O7P + ppi c Diphosphate in the cytosol. ade c+prpp c→amp c+ppi c (EC 2.4.2.7, 2.4.2.8), encoded by WP_002947203.
- glu L c L-Glutamate + thf c 5,6,7,8-Tetrahydrofolate + atp c ATP C10H12N5O13P3 <-> pi c Phosphate + adp c ADP C10H12N5O10P2 + h c H+ + thfglu c Tetrahydrofolyl Glu 2 C24H27N8O9 in the cytosol. atp c+glu L c+thf c⇌adp c+h c+pi c+thfglu c (EC 6.3.2.17), encoded by WP_014621855 or WP_014608016.
- h c H+ + nadph c Nicotinamide adenine dinucleotide phosphate - reduced + 17m3ohdACP c 17-methyl-3-oxo-hexa-decanoyl-ACP -> nadp c Nicotinamide adenine dinucleotide phosphate + 17m3hdACP c 17-methyl-3-hydroxy-hexa-decanoyl-ACP in the cytosol. h c+nadph c+17m3ohdACP c→nadp c+17m3hdACP c, encoded by WP_002949780.
- 17m3hdACP c 17-methyl-3-hydroxy-hexa-decanoyl-ACP -> 17mthdeACP c 17-methyl-trans-hexa-dec-2-enoyl-ACP + h2o c H2O H2O in the cytosol. 17m3hdACP c→h2o c+17mthdeACP c, encoded by WP_002885470.
- nad c Nicotinamide adenine dinucleotide + mal L c L-Malate <-> h c H+ + nadh c Nicotinamide adenine dinucleotide - reduced + oaa c Oxaloacetate in the cytosol. mal L c+nad c⇌h c+nadh c+oaa c (EC 1.1.1.299, 1.1.1.37), encoded by WP_014621369 or WP_014621732.
- h c H+ + nadph c Nicotinamide adenine dinucleotide phosphate - reduced + 3oxdeacp c 3 Oxodecanoyl acyl carrier protein -> nadp c Nicotinamide adenine dinucleotide phosphate + 3hdeacp c 3R 3 Hydroxydecanoyl acyl carrier protein in the cytosol. h c+nadph c+3oxdeacp c→nadp c+3hdeacp c, encoded by WP_002949780.
- 3hdeacp c 3R 3 Hydroxydecanoyl acyl carrier protein -> h2o c H2O H2O + 2tdeacp c Trans Dec 2 enoyl acyl carrier protein in the cytosol. 3hdeacp c→h2o c+2tdeacp c, encoded by WP_002885470.
- h c H+ + 3mehacp c 5-methyl-hexanoyl-ACP + malACP c Malonyl-[acyl-carrier protein] -> co2 c CO2 CO2 + ACP c Acyl carrier protein + 7me3oxoacp c 7-methyl-3-oxo-octanoyl-ACP in the cytosol. h c+malACP c+3mehacp c→ACP c+co2 c+7me3oxoacp c, no gene assigned.
- h c H+ + octacp c Octanoyl acyl carrier protein + malacp_c_Malonyl acyl carrier protein -> co2 c CO2 CO2 + 3oxdeacp c 3 Oxodecanoyl acyl carrier protein + acp c Acyl carrier Protein in the cytosol. h c+malacp c+octacp c→co2 c+3oxdeacp c+acp c, encoded by WP_011680782.
- h c H+ + malACP c Malonyl-[acyl-carrier protein] + hexACP c Hexanoyl-ACP (n-C6:0ACP) -> co2 c CO2 CO2 + 3oxocACP c 3-oxooctanoyl-acp + ACP c Acyl carrier protein in the cytosol. h c+hexACP c+malACP c→ACP c+co2 c+3oxocACP c, no gene assigned.
- h c H+ + nadph c Nicotinamide adenine dinucleotide phosphate - reduced + 3oxddacp c 3 Oxododecanoyl acyl carrier protein -> nadp c Nicotinamide adenine dinucleotide phosphate + 3hddacp c 3 Hydroxydodecanoyl acyl carrier protein in the cytosol. h c+nadph c+3oxddacp c→nadp c+3hddacp c, encoded by WP_002949780.
- 3hddacp c 3 Hydroxydodecanoyl acyl carrier protein -> 2tddacp c Trans Dodec 2 enoyl acyl carrier protein + h2o c H2O H2O in the cytosol. 3hddacp c→h2o c+2tddacp c, encoded by WP_002885470.
- 4 h c H+ + sufbcd 4fe4s c SufBCD with bound [4Fe-4S] cluster -> 4fe4s c [4Fe-4S] iron-sulfur cluster + sufbcd c SufBCD scaffold complex in the cytosol. 4.0h c+sufbcd 4fe4s c→4fe4s c+sufbcd c, no gene assigned.
- 2fe1s c [2Fe-1S] desulfurated iron-sulfur cluster + sufsesh c SufSE with bound sulfur + atp c ATP C10H12N5O13P3 + h2o c H2O H2O + sufbcd c SufBCD scaffold complex -> pi c Phosphate + adp c ADP C10H12N5O10P2 + 5 h c H+ + sufse c SufSE sulfur acceptor complex + sufbcd 2fe2s c SufBCD with bound [2Fe-2S] cluster in the cytosol. 2fe1s c+atp c+h2o c+sufbcd c+sufsesh c→adp c+5.0h c+pi c+sufbcd 2fe2s c+sufse c, no gene assigned.
- h c H+ + malACP c Malonyl-[acyl-carrier protein] + 11mdACP c 11-methyl-dodecanoyl-ACP -> co2 c CO2 CO2 + ACP c Acyl carrier protein + 13m3otdACP c 13-methyl-3-oxo-tetra-decanoyl-ACP in the cytosol. h c+malACP c+11mdACP c→ACP c+co2 c+13m3otdACP c, no gene assigned.
- nad c Nicotinamide adenine dinucleotide + lac L c L-Lactate <-> h c H+ + nadh c Nicotinamide adenine dinucleotide - reduced + pyr c Pyruvate in the cytosol. lac L c+nad c⇌h c+nadh c+pyr c (EC 1.1.1.27), encoded by WP_014621369 or WP_014621732.
- 4 h c H+ + sufbcd 2fe2s c SufBCD with bound [2Fe-2S] cluster -> 2fe2s c [2Fe-2S] iron-sulfur cluster + sufbcd c SufBCD scaffold complex in the cytosol. 4.0h c+sufbcd 2fe2s c→2fe2s c+sufbcd c, no gene assigned.
- h c H+ + met L ala L c Met L ala L C8H16N2O3S + h2o c H2O H2O <-> met L c L-Methionine + ala L c L-Alanine in the cytosol. h c+h2o c+met L ala L c⇌ala L c+met L c, encoded by WP_014621953.